Organism: Saccharomyces cerevisiae S288C
Source: YMDB

Proteins:
Phosphatidylethanolamine N-methyltransferase (PEM1, YGR157W, P05374); Methylene-fatty-acyl-phospholipid synthase (OPI3, YJR073C, P05375)

Metabolites:
S-Adenosylhomocysteine; S-Adenosylmethionine; S-Adenosyl-L-methionine; hydron; PA(16:0/16:1(9Z)); PC(14:0/18:0)trimethyl(2-{[(2R)-2-(octadecanoyloxy)-3-(tetradecanoyloxy)propyl phosphonato]oxy}ethyl)azaniumC40H80NO8P; PE-NMe2(14:0/18:0); PE-NMe(14:0/18:0); PE(14:0/18:0)

Reactions of these enzymes among the pathway's metabolites:
1. PE(14:0/18:0) + S-Adenosyl-L-methionine => PE-NMe(14:0/18:0) + hydron + S-Adenosylhomocysteine; enzyme: Phosphatidylethanolamine N-methyltransferase (PEM1)
2. PE-NMe(14:0/18:0) + S-Adenosyl-L-methionine => PE-NMe2(14:0/18:0) + S-Adenosylhomocysteine + hydron; enzyme: Methylene-fatty-acyl-phospholipid synthase (OPI3)
3. PE-NMe(14:0/18:0) + S-Adenosylmethionine => PE-NMe2(14:0/18:0) + S-Adenosylhomocysteine + Hydrogen Ion; enzyme: Methylene-fatty-acyl-phospholipid synthase (OPI3)
4. PE(14:0/18:0) + S-Adenosylmethionine => PE-NMe(14:0/18:0) + Hydrogen Ion + S-Adenosylhomocysteine; enzyme: Phosphatidylethanolamine N-methyltransferase (PEM1)

Pathway: Phosphatidylcholine biosynthesis PC(14:0/18:0) (PW002911)